pentose phosphate pathway (partial) in an organism or community that the file does not name
Subsystem of filtered-Reactions.tbl (DriesClose/Validation-PaRMMoSaHN), a genome-scale metabolic model of an organism or community that the file does not name. It holds 9 reactions and 4 genes.

reaction | equation | compartment | EC | gene rule | PMID
D-Fructose 6-phosphate:D-glyceraldehyde-3-phosphate glycolaldehyde transferase | D-fructose-6-phosphate + Glyceraldehyde3-phosphate ⇌ D-Xylulose5-phosphate + D-Erythrose4-phosphate | cytosol | 2.2.1.1 | EGBHEG_03105 or EGBHEG_07880 or EGBHEG_07930 or EGBHEG_09055 | -
Sedoheptulose-7-phosphate:D-glyceraldehyde-3-phosphate glycolaldehyde transferase | Glyceraldehyde3-phosphate + Sedoheptulose7-phosphate ⇌ ribose-5-phosphate + D-Xylulose5-phosphate | cytosol | 2.2.1.1 | EGBHEG_03105 or EGBHEG_07880 or EGBHEG_07930 or EGBHEG_09055 | -
sedoheptulose-7-phosphate:D-glyceraldehyde-3-phosphate glycolaldehydetransferase | ribose-5-phosphate + Aminofructose 6-phosphate ⇌ Sedoheptulose7-phosphate + Iminoerythrose 4-phosphate | cytosol | 2.2.1.1 | EGBHEG_03105 or EGBHEG_07880 or EGBHEG_07930 or EGBHEG_09055 | -
D-Sedoheptulose-7-phosphate:thiamin diphosphate glycolaldehydetransferase | TPP + Sedoheptulose7-phosphate ⇌ ribose-5-phosphate + 2-(1,2-Dihydroxyethyl)-TPP | cytosol | 2.2.1.1 | EGBHEG_03105 or EGBHEG_07880 or EGBHEG_07930 or EGBHEG_09055 | -
D-xylulose-5-phosphate:thiamin diphosphate glycolaldehydetransferase | TPP + D-Xylulose5-phosphate ⇌ Glyceraldehyde3-phosphate + 2-(1,2-Dihydroxyethyl)-TPP | cytosol | 2.2.1.1 | EGBHEG_03105 or EGBHEG_07880 or EGBHEG_07930 or EGBHEG_09055 | -
Sedoheptulose-7-phosphate:D-glyceraldehyde-3-phosphate glycolaldehyde transferase | Glyceraldehyde3-phosphate + Sedoheptulose7-phosphate ⇌ D-Xylulose5-phosphate + alpha-D-Ribose 5-phosphate | cytosol | 2.2.1.1 | EGBHEG_03105 or EGBHEG_07880 or EGBHEG_07930 or EGBHEG_09055 | -
beta-D-Fructose 6-phosphate:D-glyceraldehyde-3-phosphate glycolaldehyde transferase | Glyceraldehyde3-phosphate + 6-O-phosphonato-beta-D-fructofuranose ⇌ D-Xylulose5-phosphate + D-Erythrose4-phosphate | cytosol | 2.2.1.1 | EGBHEG_03105 or EGBHEG_07880 or EGBHEG_07930 or EGBHEG_09055 | -
sedoheptulose-7-phosphate:D-glyceraldehyde-3-phosphate glycolaldehydetransferase | Aminofructose 6-phosphate + alpha-D-Ribose 5-phosphate ⇌ Sedoheptulose7-phosphate + Iminoerythrose 4-phosphate | cytosol | 2.2.1.1 | EGBHEG_03105 or EGBHEG_07880 or EGBHEG_07930 or EGBHEG_09055 | -
D-Sedoheptulose-7-phosphate:thiamin diphosphate glycolaldehydetransferase | TPP + Sedoheptulose7-phosphate ⇌ 2-(1,2-Dihydroxyethyl)-TPP + alpha-D-Ribose 5-phosphate | cytosol | 2.2.1.1 | EGBHEG_03105 or EGBHEG_07880 or EGBHEG_07930 or EGBHEG_09055 | -